Histidine metabolism in Saccharomyces cerevisiae S288C
Subsystem of Model Exported from COBRA Toolbox (hongzhonglu/yeast_GEM_multi_omics_analysis), a genome-scale metabolic model of Saccharomyces cerevisiae S288C. It holds 12 reactions and 9 genes.

- ATP + PRPP -> 5-phosphoribosyl-ATP + diphosphate in the cytoplasm. ATP phosphoribosyltransferase, encoded by HIS1 [YER055C].
- 5-phosphoribosyl-ATP + H2O -> 1-(5-phosphoribosyl)-5'-AMP + diphosphate + H+ in the cytoplasm. phosphoribosyl-ATP pyrophosphatase, encoded by HIS4 [YCL030C].
- 1-(5-phosphoribosyl)-5'-AMP + H2O -> 1-(5-phospho-D-ribosyl)-5-[(5-phospho-D-ribosylamino)methylideneamino]imidazole-4-carboxamide in the cytoplasm. phosphoribosyl-AMP cyclohydrolase, encoded by HIS4 [YCL030C].
- 1-(5-phospho-D-ribosyl)-5-[(5-phospho-D-ribosylamino)methylideneamino]imidazole-4-carboxamide -> 5-[(5-phospho-1-deoxy-D-ribulos-1-ylamino)methylideneamino]-1-(5-phospho-D-ribosyl)imidazole-4-carboxamide in the cytoplasm. 1-(5-phosphoribosyl)-5-[(5-phosphoribosylamino)methylideneamino)imidazole-4-carboxamide isomerase, encoded by HIS6 [YIL020C].
- 5-[(5-phospho-1-deoxy-D-ribulos-1-ylamino)methylideneamino]-1-(5-phospho-D-ribosyl)imidazole-4-carboxamide + L-glutamine -> AICAR + D-erythro-1-(imidazol-4-yl)glycerol 3-phosphate + H+ + L-glutamate in the cytoplasm. Imidazole-glycerol-3-phosphate synthase, encoded by HIS7 [YBR248C].
- D-erythro-1-(imidazol-4-yl)glycerol 3-phosphate -> 3-(imidazol-4-yl)-2-oxopropyl dihydrogen phosphate + H2O in the cytoplasm. imidazoleglycerol-phosphate dehydratase, encoded by HIS3 [YOR202W].
- 3-(imidazol-4-yl)-2-oxopropyl dihydrogen phosphate + L-glutamate -> 2-oxoglutarate + L-histidinol phosphate in the cytoplasm. histidinol-phosphate transaminase, encoded by HIS5 [YIL116W].
- H2O + L-histidinol phosphate -> L-histidinol + phosphate in the cytoplasm. histidinol-phosphatase, encoded by HIS2 [YFR025C].
- H2O + L-histidinol + 2 NAD -> 3 H+ + L-histidine + 2 NADH in the cytoplasm. histidinol dehydrogenase, encoded by HIS4 [YCL030C].
- L-histidine + S-adenosyl-L-methionine -> H+ + N(pros)-methyl-L-histidine + S-adenosyl-L-homocysteine in the cytoplasm. hnRNP arginine N-methyltransferase, encoded by HMT1 [YBR034C]. MetaNetX ID curated (PR #220)
- H2O + raffinose -> D-fructose + melibiose in the cytoplasm. raffinose invertase, no gene assigned. model.S(612,2007) curated (PR #222)
- H2O + NAD + Imidazole-4-acetaldehyde <-> 2 H+ + NADH + Imidazole-4-acetate in the cytoplasm. Imidazole acetaldehyde:NAD+ oxidoreductase, encoded by HFD1 [YMR110C]. added after new annotation (PR #142) | model.S(601,3660) curated (PR #222)

Genes: HIS6, HIS1, HIS4, HIS2, HIS5, HMT1, HIS7, HIS3, HFD1